blankName (QuantitativeBiology/ai-hackathon-humangem): O-glycan metabolism
Organism: Homo sapiens
19 reactions and 31 genes.

1. MAR07197
   [protein] + serine => [protein]-L-serine + H2O  (cytosol)

2. MAR07436, EC 2.4.1.41
   [protein]-L-serine + UDP-N-acetyl-D-galactosamine => H+ + Tn-antigen + UDP  (Golgi apparatus)
   Genes: GALNT16 or GALNT7 or GALNT18 or GALNT3 or GALNT12 or GALNT8 or GALNT15 or GALNT5 or GALNT6 or GALNT1 or GALNT2 or GALNT13 or GALNT14 or GALNT10 or GALNTL6 or GALNT11 or GALNT9 or GALNT17 or GALNT4
   Rhea 23956; KEGG R05907; MetaNetX MNXR100001, MNXR109937

3. MAR07174, EC 2.4.1.147
   Tn-antigen + UDP-N-acetylglucosamine => core 3 + H+ + UDP  (Golgi apparatus)
   Genes: B3GNT6
   Rhea 46880; KEGG R05909; MetaNetX MNXR96855

4. MAR07175, EC 2.4.1.148
   core 3 + UDP-N-acetylglucosamine => core 4 + H+ + UDP  (Golgi apparatus)
   Genes: GCNT3 or B3GNT6
   Rhea 56188; KEGG R05915; MetaNetX MNXR96856

5. MAR07180, EC 2.4.1.102
   Tn-antigen + UDP-N-acetylglucosamine => G00031 + H+ + UDP  (Golgi apparatus)
   Genes: GCNT3 or GCNT4 or GCNT1
   KEGG R05910; MetaNetX MNXR109938

6. MAR07181, EC 2.4.1.-
   G00031 + UDP-galactose => G00032 + H+ + UDP  (Golgi apparatus)
   Genes: B4GALT5
   KEGG R07628; MetaNetX MNXR111230

7. MAR07183, EC 2.4.99.3
   CMP-N-acetylneuraminate + Tn-antigen => CMP + H+ + sialyl-Tn antigen  (Golgi apparatus)
   Genes: ST6GALNAC1
   KEGG R05911; MetaNetX MNXR102026

8. MAR07438, EC 2.4.1.122
   Tn-antigen + UDP-galactose => H+ + T-antigen + UDP  (Golgi apparatus)
   Genes: C1GALT1 or C1GALT1C1
   Rhea 56196; KEGG R05908; MetaNetX MNXR101800

9. MAR07171, EC 2.4.99.4
   CMP-N-acetylneuraminate + T-antigen => CMP + H+ + sialyl-T antigen  (Golgi apparatus)
   Genes: ST3GAL1 or ST3GAL4 or ST3GAL2
   Rhea 56204; KEGG R05913; MetaNetX MNXR104147, MNXR108986

10. MAR07172, EC 2.4.99.3
   CMP-N-acetylneuraminate + sialyl-T antigen => CMP + disialyl-T antigen + H+  (Golgi apparatus)
   Genes: ST6GALNAC1
   KEGG R05914; MetaNetX MNXR102025, MNXR109939

11. MAR07440, EC 2.4.1.102
   T-antigen + UDP-N-acetylglucosamine => core 2 + H+ + UDP  (Golgi apparatus)
   Genes: GCNT3 or GCNT4 or GCNT1
   MetaNetX MNXR96854

12. MAR08255, EC 2.4.1.-
   core 2 + UDP-N-acetylglucosamine => glcnac-alpha-1,4-core 2 + H+ + UDP  (Golgi apparatus)
   Genes: A4GNT
   MetaNetX MNXR95131

13. MAR08254, EC 2.4.1.-
   T-antigen + UDP-N-acetylglucosamine => glcnac-alpha-1,4-core 1 + H+ + UDP  (Golgi apparatus)
   Genes: A4GNT
   MetaNetX MNXR95130

14. MAR08256
   Tn-antigen + UDP-N-acetyl-D-galactosamine => core 5 + H+ + UDP  (Golgi apparatus)
   MetaNetX MNXR96858

15. MAR08257
   Tn-antigen + UDP-N-acetylglucosamine => core 6 + H+ + UDP  (Golgi apparatus)
   Genes: GCNT1
   MetaNetX MNXR96859

16. MAR08258
   core 6 + UDP-galactose => F1alpha + H+ + UDP  (Golgi apparatus)
   MetaNetX MNXR101801

17. MAR08260
   Tn-antigen + UDP-N-acetyl-D-galactosamine => core 7 + H+ + UDP  (Golgi apparatus)
   MetaNetX MNXR96860

18. MAR08261
   Tn-antigen + UDP-galactose => core 8 + H+ + UDP  (Golgi apparatus)
   MetaNetX MNXR96863

19. Galnac Transferase, Golgi Apparatus (MAR01353), EC 2.4.1.41
   UDP-N-acetyl-D-galactosamine + Protein-Linked Serine Or Threonine Residue (O-Glycosylation Site) => H+ + Tn-antigen + UDP  (Golgi apparatus)
   Genes: GALNT7 or GALNT3 or GALNT12 or GALNT8 or GALNT15 or GALNT5 or GALNT6 or GALNT1 or GALNT2 or GALNT13 or GALNT14 or GALNT10 or GALNT11 or GALNT9 or GALNT4
   Evidence: PMID 10767557, 12417297, 12507512, 12634319, 15147861, 9765313
   MetaNetX MNXR100001